Metabolic pathways - Promethearchaeum syntrophicum (part 3 of 4)
KEGG pathway psyt01100
Organism: Promethearchaeum syntrophicum (Prokaryotes > Archaea > Promethearchaeota > Promethearchaeum)
The steps and any description are KEGG's general ones. This genome's genes are matched to them by orthology.

Further reactions:
- L-Histidinol phosphate <=> L-Histidinol. L-Histidinol phosphate + H2O <=> L-Histidinol + Orthophosphate (R03013, EC 3.1.3.15). Catalysed by histidinol-phosphatase (PHP family): DSAG12_01337, DSAG12_01477.
- Hydroxypyruvate <=> D-Glycerate. D-Glycerate + NAD+ <=> Hydroxypyruvate + NADH + H+ (R01388, EC 1.1.1.26). Catalysed by glyoxylate reductase: gyaR_2 (DSAG12_02431).
- alpha-D-Glucose 6-phosphate <=> beta-D-Glucose 6-phosphate (R02739, EC 5.3.1.9). Catalysed by glucose-6-phosphate isomerase: pgi.
- L-Glutamate <=> L-Glutamyl-tRNA(Glu). tRNA(Glu) + L-Glutamate + ATP <=> L-Glutamyl-tRNA(Glu) + Diphosphate + AMP (R05578, EC 6.1.1.17). Catalysed by glutamyl-tRNA synthetase: gltX (DSAG12_00033).
- (S)-4-Amino-5-oxopentanoate <=> 5-Aminolevulinate. 5-Aminolevulinate <=> (S)-4-Amino-5-oxopentanoate (R02272, EC 5.4.3.8). Catalysed by glutamate-1-semialdehyde 2,1-aminomutase: hemL_3 (DSAG12_01858), hemL_5 (DSAG12_02975).
- Protoporphyrinogen IX <=> Protoporphyrin. Protoporphyrinogen IX + 3 Quinone <=> Protoporphyrin + 3 Hydroquinone (R09489, EC 1.3.5.3). Catalysed by menaquinone-dependent protoporphyrinogen oxidase: DSAG12_02325, DSAG12_02579.
- 2-Phosphoglycolate <=> Glycolate. 2-Phosphoglycolate + H2O <=> Glycolate + Orthophosphate (R01334, EC 3.1.3.18). Catalysed by phosphoglycolate phosphatase: DSAG12_00986, gph_1 (DSAG12_01402), DSAG12_01522, gph_2 (DSAG12_01954), DSAG12_03456, DSAG12_03638, DSAG12_03837.
- D-Glycerate <=> 3-Phospho-D-glycerate. ATP + D-Glycerate <=> ADP + 3-Phospho-D-glycerate (R01514, EC 2.7.1.31). Catalysed by D-glycerate 3-kinase: DSAG12_02370.
- 3-Ketoglutaryl-[acp] methyl ester <=> 3-Hydroxyglutaryl-[acp] methyl ester. 3-Ketoglutaryl-[acp] methyl ester + NADPH + H+ <=> 3-Hydroxyglutaryl-[acp] methyl ester + NADP+ (R10116, EC 1.1.1.100). Catalysed by 3-oxoacyl-[acyl-carrier protein] reductase: DSAG12_01745, DSAG12_03323, DSAG12_03420, DSAG12_03421, DSAG12_03424, DSAG12_03427.
- 3-Ketopimeloyl-[acp] methyl ester <=> 3-Hydroxypimeloyl-[acp] methyl ester. 3-Ketopimeloyl-[acp] methyl ester + NADPH + H+ <=> 3-Hydroxypimeloyl-[acp] methyl ester + NADP+ (R10120, EC 1.1.1.100). Catalysed by 3-oxoacyl-[acyl-carrier protein] reductase: DSAG12_01745, DSAG12_03323, DSAG12_03420, DSAG12_03421, DSAG12_03424, DSAG12_03427.
- GTP <=> 2,5-Diamino-6-(5-phospho-D-ribosylamino)pyrimidin-4(3H)-one. GTP + 4 H2O <=> Formate + 2,5-Diamino-6-(5-phospho-D-ribosylamino)pyrimidin-4(3H)-one + 2 Orthophosphate (R00425, EC 3.5.4.25). Catalysed by GTP cyclohydrolase II: ribA (DSAG12_00511).
- D-Ribulose 5-phosphate <=> L-3,4-Dihydroxybutan-2-one 4-phosphate. D-Ribulose 5-phosphate <=> L-3,4-Dihydroxybutan-2-one 4-phosphate + Formate (R07281, EC 4.1.99.12). Catalysed by 3,4-dihydroxy 2-butanone 4-phosphate synthase / GTP cyclohydrolase II: ribA.
- FMN <=> FAD. ATP + FMN <=> Diphosphate + FAD (R00161, EC 2.7.7.2). Catalysed by FAD synthetase: ribL_2 (DSAG12_01819).
- Adenylyl-[sulfur-carrier protein] <=> Thiocarboxy-[sulfur-carrier protein]. [Enzyme]-S-sulfanylcysteine + Adenylyl-[sulfur-carrier protein] + Reduced acceptor <=> AMP + Thiocarboxy-[sulfur-carrier protein] + [Enzyme]-cysteine + Acceptor (R07461, EC 2.8.1.4). Catalysed by tRNA uracil 4-sulfurtransferase: DSAG12_00661, DSAG12_01006, DSAG12_03729.
- Aminoimidazole ribotide <=> 4-Amino-2-methyl-5-(phosphooxymethyl)pyrimidine. Aminoimidazole ribotide + S-Adenosyl-L-methionine <=> 4-Amino-2-methyl-5-(phosphooxymethyl)pyrimidine + 5'-Deoxyadenosine + L-Methionine + Formate + CO (R03472, EC 4.1.99.17). Catalysed by phosphomethylpyrimidine synthase: DSAG12_00716.
- meso-2,6-Diaminoheptanedioate <=> L-Lysine. meso-2,6-Diaminoheptanedioate <=> L-Lysine + CO2 (R00451, EC 4.1.1.20). Catalysed by diaminopimelate decarboxylase: lysA (DSAG12_00647).
- beta-D-Glucuronoside <=> D-Glucuronate. H2O + beta-D-Glucuronoside <=> D-Glucuronate + Alcohol (R01478, EC 3.2.1.31). Catalysed by beta-glucuronidase: DSAG12_02537.
- D-Xylulose <=> D-Xylulose 5-phosphate. ATP + D-Xylulose <=> ADP + D-Xylulose 5-phosphate (R01639, EC 2.7.1.17). Catalysed by xylulokinase: glpK_3 (DSAG12_02612), glpK_4 (DSAG12_02973).
- N-Succinyl-LL-2,6-diaminoheptanedioate <=> LL-2,6-Diaminoheptanedioate. N-Succinyl-LL-2,6-diaminoheptanedioate + H2O <=> Succinate + LL-2,6-Diaminoheptanedioate (R02734, EC 3.5.1.18). Catalysed by succinyl-diaminopimelate desuccinylase: DSAG12_02473.
- L-Aspartate 4-semialdehyde <=> L-Homoserine. L-Homoserine + NAD+ <=> L-Aspartate 4-semialdehyde + NADH + H+ (R01773, EC 1.1.1.3). Catalysed by homoserine dehydrogenase: DSAG12_01410.
- L-Aspartate 4-semialdehyde <=> L-Homoserine. L-Homoserine + NADP+ <=> L-Aspartate 4-semialdehyde + NADPH + H+ (R01775, EC 1.1.1.3). Catalysed by homoserine dehydrogenase: DSAG12_01410.
- L-Cystathionine <=> L-Homocysteine. L-Cystathionine + H2O <=> L-Homocysteine + Ammonia + Pyruvate (R01286, EC 4.4.1.13). Catalysed by cysteine-S-conjugate beta-lyase: aspC_3 (DSAG12_01427).
- L-Homocysteine <=> L-Methionine. 5-Methyltetrahydrofolate + L-Homocysteine <=> Tetrahydrofolate + L-Methionine (R00946, EC 2.1.1.13). Catalysed by 5-methyltetrahydrofolate--homocysteine methyltransferase: mtbC_1 (DSAG12_00466).
- Cob(II)yrinate a,c diamide <=> Adenosyl cobyrinate a,c diamide. 2 ATP + 2 Cob(II)yrinate a,c diamide + [Reduced NADPH---hemoprotein reductase] <=> 2 Triphosphate + 2 Adenosyl cobyrinate a,c diamide + [Oxidized NADPH---hemoprotein reductase] (R12184, EC 2.5.1.17). Catalysed by cob(I)alamin adenosyltransferase: DSAG12_02506.
- (GlcA)2 (GlcNAc)1 (S)1 <=> (GlcA)1 (GlcNAc)1 (S)1. G13040 + H2O <=> G09660 + D-Glucuronate (R07818, EC 3.2.1.31). Catalysed by beta-glucuronidase: DSAG12_02537.
- 2-(1,2-Epoxy-1,2-dihydrophenyl)acetyl-CoA <=> 2-Oxepin-2(3H)-ylideneacetyl-CoA (R09837, EC 5.3.3.18). Catalysed by 2-(1,2-epoxy-1,2-dihydrophenyl)acetyl-CoA isomerase: DSAG12_03010.
- 3-Oxo-5,6-dehydrosuberyl-CoA <=> 5-Carboxy-2-pentenoyl-CoA. 3-Oxo-5,6-dehydrosuberyl-CoA + CoA <=> 5-Carboxy-2-pentenoyl-CoA + Acetyl-CoA (R09839, EC 2.3.1.223). Catalysed by 2-(1,2-epoxy-1,2-dihydrophenyl)acetyl-CoA isomerase: DSAG12_03010.
- 3-Oxoadipyl-CoA <=> Succinyl-CoA. Succinyl-CoA + Acetyl-CoA <=> CoA + 3-Oxoadipyl-CoA (R00829, EC 2.3.1.16). Catalysed by acetyl-CoA acyltransferase: DSAG12_02337.
- 3,4-Dihydroxy-L-phenylalanine <=> 4,5-seco-Dopa. 3,4-Dihydroxy-L-phenylalanine + Oxygen <=> 4,5-seco-Dopa (R08836, EC 1.13.11.-). Catalysed by 4,5-DOPA dioxygenase extradiol: ygiD (DSAG12_02589).
- L-Leucine <=> 4-Methyl-2-oxopentanoate. L-Leucine + 2-Oxoglutarate <=> 4-Methyl-2-oxopentanoate + L-Glutamate (R01090, EC 2.6.1.42). Catalysed by branched-chain amino acid aminotransferase: DSAG12_03671, DSAG12_03672.
- 3-Methylbutanoyl-CoA <=> 3-Methylcrotonyl-CoA. 3-Methylbutanoyl-CoA + FAD <=> 3-Methylcrotonyl-CoA + FADH2 (R04095, EC 1.3.8.7). Catalysed by acyl-CoA dehydrogenase: DSAG12_01122, DSAG12_01191, DSAG12_03436.
- Oxaloacetate <=> L-Aspartate. L-Aspartate + 2-Oxoglutarate <=> Oxaloacetate + L-Glutamate (R00355, EC 2.6.1.1). Catalysed by aspartate aminotransferase: aspC_2 (DSAG12_01408), DSAG12_02908.
- CO2 <=> Formylmethanofuran. Formylmethanofuran + 2 Oxidized ferredoxin + H2O <=> Methanofuran + 2 Reduced ferredoxin + CO2 + 2 H+ (R03015, EC 1.2.7.12). Catalysed by 4Fe-4S ferredoxin: mvhB (DSAG12_02808).
- Formylmethanofuran <=> 5-Formyl-5,6,7,8-tetrahydromethanopterin. Formylmethanofuran + 5,6,7,8-Tetrahydromethanopterin <=> Methanofuran + 5-Formyl-5,6,7,8-tetrahydromethanopterin (R03390, EC 2.3.1.101). Catalysed by formylmethanofuran--tetrahydromethanopterin N-formyltransferase: ftr (DSAG12_02401).
- Coenzyme M 7-mercaptoheptanoylthreonine-phosphate heterodisulfide <=> Coenzyme B + Coenzyme M. Coenzyme B + Coenzyme M + 2 Oxidized ferredoxin <=> Coenzyme M 7-mercaptoheptanoylthreonine-phosphate heterodisulfide + 2 Reduced ferredoxin + 2 H+ (R11931, EC 1.8.7.3). Catalysed by heterodisulfide reductase subunit A2: hdrA_1 (DSAG12_01136), hdrA_2 (DSAG12_01147), hdrA_4 (DSAG12_02805), hdrA_5 (DSAG12_03220), hdrA_6 (DSAG12_03721), hdlA_4 (DSAG12_03723), hdrA_7 (DSAG12_03724); heterodisulfide reductase subunit B2: hdrB_1 (DSAG12_01137), hdrB_2 (DSAG12_01146), hdrB_3 (DSAG12_01161), hdrB_4 (DSAG12_02807), hdrB_5 (DSAG12_03223), hdrB_6 (DSAG12_03725), hdrB_7 (DSAG12_03952); heterodisulfide reductase subunit C2: hdrC_1 (DSAG12_01138), hdrC_2 (DSAG12_01145), hdrC_3 (DSAG12_01162), hdrC_4 (DSAG12_02806), hdrC_5 (DSAG12_03218), hdrC_6 (DSAG12_03726), hdrC_7 (DSAG12_03953).
- Coenzyme M 7-mercaptoheptanoylthreonine-phosphate heterodisulfide <=> Coenzyme B + Coenzyme M. Coenzyme M 7-mercaptoheptanoylthreonine-phosphate heterodisulfide + Dihydromethanophenazine <=> Coenzyme B + Coenzyme M + Methanophenazine (R04540, EC 1.8.98.1). Catalysed by heterodisulfide reductase subunit D: hdrD_1 (DSAG12_01123), hdrD_2 (DSAG12_02413), hdrD_3 (DSAG12_02953).
- Coenzyme M 7-mercaptoheptanoylthreonine-phosphate heterodisulfide <=> Coenzyme B + Coenzyme M. Coenzyme B + Coenzyme M + 2 Coenzyme F420 + 2 Reduced ferredoxin + 2 H+ <=> Coenzyme M 7-mercaptoheptanoylthreonine-phosphate heterodisulfide + 2 Reduced coenzyme F420 + 2 Oxidized ferredoxin (R11928, EC 1.8.98.4). Catalysed by heterodisulfide reductase subunit A2: hdrA_1, hdrA_2, hdrA_4, hdrA_5, hdrA_6, hdlA_4, hdrA_7; heterodisulfide reductase subunit B2: hdrB_1, hdrB_2, hdrB_3, hdrB_4, hdrB_5, hdrB_6, hdrB_7; heterodisulfide reductase subunit C2: hdrC_1, hdrC_2, hdrC_3, hdrC_4, hdrC_5, hdrC_6, hdrC_7.
- Coenzyme M 7-mercaptoheptanoylthreonine-phosphate heterodisulfide <=> Coenzyme B + Coenzyme M. Coenzyme B + Coenzyme M + 2 Reduced ferredoxin + 2 H+ <=> Coenzyme M 7-mercaptoheptanoylthreonine-phosphate heterodisulfide + 2 Oxidized ferredoxin + 2 Hydrogen (R11943, EC 1.8.98.5). Catalysed by heterodisulfide reductase subunit A2: hdrA_1, hdrA_2, hdrA_4, hdrA_5, hdrA_6, hdlA_4, hdrA_7; heterodisulfide reductase subunit B2: hdrB_1, hdrB_2, hdrB_3, hdrB_4, hdrB_5, hdrB_6, hdrB_7; heterodisulfide reductase subunit C2: hdrC_1, hdrC_2, hdrC_3, hdrC_4, hdrC_5, hdrC_6, hdrC_7; F420-non-reducing hydrogenase large subunit: vhcA (DSAG12_03951); F420-non-reducing hydrogenase iron-sulfur subunit: mvhD_1 (DSAG12_01135), mvhD_2 (DSAG12_01148), mvhD_4 (DSAG12_02804), vhcD (DSAG12_03720), mvhD_5 (DSAG12_03722); F420-non-reducing hydrogenase small subunit: mvhG_2 (DSAG12_03954).
- Coenzyme M 7-mercaptoheptanoylthreonine-phosphate heterodisulfide <=> Coenzyme B + Coenzyme M. Coenzyme B + Coenzyme M + 2 Reduced ferredoxin + 2 CO2 + 2 H+ <=> Coenzyme M 7-mercaptoheptanoylthreonine-phosphate heterodisulfide + 2 Oxidized ferredoxin + 2 Formate (R11944, EC 1.8.98.6). Catalysed by formate dehydrogenase (coenzyme F420) beta subunit: fdhB_1 (DSAG12_02784), fdhB_2 (DSAG12_03719); heterodisulfide reductase subunit A2: hdrA_1, hdrA_2, hdrA_4, hdrA_5, hdrA_6, hdlA_4, hdrA_7; heterodisulfide reductase subunit B2: hdrB_1, hdrB_2, hdrB_3, hdrB_4, hdrB_5, hdrB_6, hdrB_7; heterodisulfide reductase subunit C2: hdrC_1, hdrC_2, hdrC_3, hdrC_4, hdrC_5, hdrC_6, hdrC_7; F420-non-reducing hydrogenase iron-sulfur subunit: mvhD_1, mvhD_2, mvhD_4, vhcD, mvhD_5.
- L-Glutamate <=> N-Acetyl-L-glutamate. Acetyl-CoA + L-Glutamate <=> CoA + N-Acetyl-L-glutamate (R00259, EC 2.3.1.1). Catalysed by N-acetylglutamate synthase: DSAG12_03930.
- Anthraniloyl-CoA <=> 2-Methylquinolin-4-ol. Anthraniloyl-CoA + 2 Malonyl-CoA <=> 2-Methylquinolin-4-ol + 3 CO2 + 3 CoA (R12049, EC 2.3.1.-). Catalysed by acyl carrier protein: acpP (DSAG12_01230).
- Indoleglycerol phosphate <=> Indole. Indoleglycerol phosphate <=> Indole + D-Glyceraldehyde 3-phosphate (R02340, EC 4.2.1.20). Catalysed by tryptophan synthase beta chain: trpB1 (DSAG12_03046).
- 2,3,4,5-Tetrahydrodipicolinate <=> LL-2,6-Diaminoheptanedioate. LL-2,6-Diaminoheptanedioate + 2-Oxoglutarate <=> 2,3,4,5-Tetrahydrodipicolinate + L-Glutamate + H2O (R07613, EC 2.6.1.83). Catalysed by LL-diaminopimelate aminotransferase: dapL (DSAG12_03432).
- Acetate <=> Acetyl-CoA. ATP + Acetate + CoA <=> AMP + Diphosphate + Acetyl-CoA (R00235, EC 6.2.1.1). Catalysed by acetyl-CoA synthetase: acsA_5 (DSAG12_02681).
- CO2 <=> CO. CO + H2O + 2 Oxidized ferredoxin <=> CO2 + 2 Reduced ferredoxin + 2 H+ (R07157, EC 1.2.7.4). Catalysed by anaerobic carbon-monoxide dehydrogenase iron sulfur subunit: hmeA (DSAG12_02801).
- 5,10-Methylenetetrahydrofolate <=> 5-Methyltetrahydrofolate. 5-Methyltetrahydrofolate + NAD+ <=> 5,10-Methylenetetrahydrofolate + NADH + H+ (R07168, EC 1.5.1.54). Catalysed by methylenetetrahydrofolate reductase (NADH): metF (DSAG12_00468).
- Phosphoenolpyruvate <=> 3-Phosphonopyruvate (R00661, EC 5.4.2.9). Catalysed by phosphoenolpyruvate phosphomutase / 2-hydroxyethylphosphonate cytidylyltransferase: ribL_1 (DSAG12_01622).
- 3-Phosphonopyruvate <=> Phosphonoacetaldehyde. 3-Phosphonopyruvate <=> Phosphonoacetaldehyde + CO2 (R04053, EC 4.1.1.82). Catalysed by phosphonopyruvate decarboxylase: comE_1 (DSAG12_01621).
- 2-Hydroxyethylphosphonate <=> Cytidine 5'-{[hydroxy(2-hydroxyethyl)phosphonoyl]phosphate}. 2-Hydroxyethylphosphonate + CTP <=> Cytidine 5'-{[hydroxy(2-hydroxyethyl)phosphonoyl]phosphate} + Diphosphate (R12498, EC 2.7.7.104). Catalysed by phosphoenolpyruvate phosphomutase / 2-hydroxyethylphosphonate cytidylyltransferase: ribL_1.
- Thiamine <=> Thiamin diphosphate. ATP + Thiamine <=> AMP + Thiamin diphosphate (R00619, EC 2.7.6.2). Catalysed by thiamine pyrophosphokinase: DSAG12_03874.
- Pimeloyl-[acyl-carrier protein] <=> 8-Amino-7-oxononanoate. Pimeloyl-[acyl-carrier protein] + L-Alanine <=> 8-Amino-7-oxononanoate + Acyl-carrier protein + CO2 (R10124, EC 2.3.1.47). Catalysed by 8-amino-7-oxononanoate synthase: glyA_2 (DSAG12_03117).
- Pimeloyl-CoA <=> 8-Amino-7-oxononanoate. Pimeloyl-CoA + L-Alanine <=> 8-Amino-7-oxononanoate + CoA + CO2 (R03210, EC 2.3.1.47). Catalysed by 8-amino-7-oxononanoate synthase: glyA_2.
- ADP-glucose <=> Amylose. ADP-glucose + Amylose <=> ADP + Amylose (R02421, EC 2.4.1.21). Catalysed by starch synthase: DSAG12_02090.
- Amylose <=> Starch (R02110, EC 2.4.1.18). Catalysed by 1,4-alpha-glucan branching enzyme: DSAG12_01503.
- L-Tyrosine <=> Tyramine. L-Tyrosine <=> Tyramine + CO2 (R00736, EC 4.1.1.25). Catalysed by tyrosine decarboxylase / aspartate 1-decarboxylase: mfnA (DSAG12_00578).
- Ammonia <=> L-Glutamine. ATP + L-Glutamate + Ammonia <=> ADP + Orthophosphate + L-Glutamine (R00253, EC 6.3.1.2). Catalysed by glutamine synthetase: glnA_1 (DSAG12_03495), glnA_2 (DSAG12_03740).
- Carbamoyl phosphate <=> L-Citrulline. Carbamoyl phosphate + L-Ornithine <=> Orthophosphate + L-Citrulline (R01398, EC 2.1.3.3). Catalysed by ornithine carbamoyltransferase: argF (DSAG12_02328).
- Chorismate <=> Anthranilate. Chorismate + Ammonia <=> Anthranilate + Pyruvate + H2O (R00985, EC 4.1.3.27). Catalysed by anthranilate synthase component II: guaAA_1 (DSAG12_00318).
- Chorismate <=> Anthranilate. Chorismate + L-Glutamine <=> Anthranilate + Pyruvate + L-Glutamate (R00986, EC 4.1.3.27). Catalysed by anthranilate synthase component II: guaAA_1.
- Indoleglycerol phosphate <=> L-Tryptophan. L-Serine + Indoleglycerol phosphate <=> L-Tryptophan + D-Glyceraldehyde 3-phosphate + H2O (R02722, EC 4.2.1.20). Catalysed by tryptophan synthase beta chain: trpB1.
- (2R)-3-Sulfolactate <=> 3-Sulfopyruvate. (2R)-3-Sulfolactate + NAD+ <=> 3-Sulfopyruvate + NADH + H+ (R07136, EC 1.1.1.337). Catalysed by L-2-hydroxycarboxylate dehydrogenase (NAD+): mdh (DSAG12_01758).
- 3-Sulfopyruvate <=> Sulfoacetaldehyde. 3-Sulfopyruvate <=> Sulfoacetaldehyde + CO2 (R05774, EC 4.1.1.79). Catalysed by sulfopyruvate decarboxylase subunit alpha: comD (DSAG12_03866); sulfopyruvate decarboxylase subunit beta: comE_2 (DSAG12_03865).
- D-Glyceraldehyde <=> D-Glycerate. D-Glyceraldehyde + H2O + Oxidized ferredoxin <=> D-Glycerate + H+ + Reduced ferredoxin (R08571, EC 1.2.7.5). Catalysed by aldehyde:ferredoxin oxidoreductase: aor_1 (DSAG12_00337), aor_2 (DSAG12_00442), aor_3 (DSAG12_01414), aor_4 (DSAG12_02354), aor_5 (DSAG12_02476), aor_6 (DSAG12_02501), aor_7 (DSAG12_02802).
- L-Tyrosine <=> 3-(4-Hydroxyphenyl)pyruvate. L-Tyrosine + 2-Oxoglutarate <=> 3-(4-Hydroxyphenyl)pyruvate + L-Glutamate (R00734, EC 2.6.1.1). Catalysed by aspartate aminotransferase: aspC_2, DSAG12_02908.
- L-Aspartate <=> beta-Alanine. L-Aspartate <=> beta-Alanine + CO2 (R00489, EC 4.1.1.11). Catalysed by tyrosine decarboxylase / aspartate 1-decarboxylase: mfnA.
- Propanoyl-CoA <=> Propenoyl-CoA. Electron-transferring flavoprotein + Propanoyl-CoA <=> Reduced electron-transferring flavoprotein + Propenoyl-CoA (R04432, EC 1.3.8.1). Catalysed by butyryl-CoA dehydrogenase: DSAG12_00081, DSAG12_01297, DSAG12_03076.
- O-Phospho-L-homoserine <=> L-Threonine. O-Phospho-L-homoserine + H2O <=> L-Threonine + Orthophosphate (R01466, EC 4.2.3.1). Catalysed by threonine synthase: thrC_2 (DSAG12_02081).
- 3-Dehydrosphinganine <=> Sphinganine. Sphinganine + NADP+ <=> 3-Dehydrosphinganine + NADPH + H+ (R02978, EC 1.1.1.102). Catalysed by 3-dehydrosphinganine reductase: DSAG12_03709.
- L-Serine <=> Pyruvate. L-Serine <=> Pyruvate + Ammonia (R00220, EC 4.3.1.17). Catalysed by L-serine dehydratase: DSAG12_00566, DSAG12_00567, DSAG12_02593.
- CDP-3,6-dideoxy-D-glucose <=> CDP-3,6-dideoxy-D-mannose (R04266, EC 5.1.3.10). Catalysed by CDP-paratose 2-epimerase: DSAG12_01820.
- L-Glutamate + L-Cysteine <=> gamma-L-Glutamyl-L-cysteine. ATP + L-Glutamate + L-Cysteine <=> ADP + Orthophosphate + gamma-L-Glutamyl-L-cysteine (R00894, EC 6.3.2.2). Catalysed by glutamate---cysteine ligase / carboxylate-amine ligase: ybdK (DSAG12_01770).
- 1D-myo-Inositol 3-phosphate <=> myo-Inositol. 1D-myo-Inositol 3-phosphate + H2O <=> myo-Inositol + Orthophosphate (R01187, EC 3.1.3.25). Catalysed by myo-inositol-1(or 4)-monophosphatase: suhB (DSAG12_02522).
- D-Ribulose 5-phosphate + Formaldehyde <=> D-arabino-Hex-3-ulose 6-phosphate (R05338, EC 4.1.2.43). Catalysed by bifunctional enzyme Fae/Hps: faeB-hpsB (DSAG12_03237).
- 3'-Phosphoadenylyl sulfate <=> Sulfite. Thioredoxin + 3'-Phosphoadenylyl sulfate <=> Thioredoxin disulfide + Sulfite + Adenosine 3',5'-bisphosphate (R02021, EC 1.8.4.8). Catalysed by phosphoadenosine phosphosulfate reductase: DSAG12_00591.
- UDP-alpha-D-galactose <=> UDP-glucose. UDP-glucose <=> UDP-alpha-D-galactose (R00291, EC 5.1.3.2). Catalysed by UDP-glucose 4-epimerase: DSAG12_02034.
- 2-Oxo-2,3-dihydrofuran-5-acetate <=> 3-Oxoadipate. 2-Oxo-2,3-dihydrofuran-5-acetate + H2O <=> 3-Oxoadipate (R02991, EC 3.1.1.24). Catalysed by 3-oxoadipate enol-lactonase: DSAG12_01232.
- 1-Acyl-sn-glycerol 3-phosphate <=> Phosphatidate. Phosphatidate + CoA <=> 1-Acyl-sn-glycerol 3-phosphate + Acyl-CoA (R02241, EC 2.3.1.51). Catalysed by 1-acyl-sn-glycerol-3-phosphate acyltransferase: DSAG12_00862, DSAG12_03158.
- L-Ornithine <=> L-Glutamate 5-semialdehyde. L-Ornithine + 2-Oxoglutarate <=> L-Glutamate 5-semialdehyde + L-Glutamate (R00667, EC 2.6.1.13). Catalysed by ornithine--oxo-acid transaminase: hemL_4 (DSAG12_02326).
- dTDP-4-oxo-6-deoxy-D-glucose <=> dTDP-4-amino-4,6-dideoxy-D-galactose. dTDP-4-amino-4,6-dideoxy-D-galactose + 2-Oxoglutarate <=> dTDP-4-oxo-6-deoxy-D-glucose + L-Glutamate (R04438, EC 2.6.1.59). Catalysed by dTDP-4-amino-4,6-dideoxygalactose transaminase: rffA (DSAG12_01848).
- 3-Phospho-D-glycerate <=> 3-Phosphonooxypyruvate. 3-Phospho-D-glycerate + NAD+ <=> 3-Phosphonooxypyruvate + NADH + H+ (R01513, EC 1.1.1.95). Catalysed by D-3-phosphoglycerate dehydrogenase / 2-oxoglutarate reductase: gyaR_1 (DSAG12_00159).
- Chorismate <=> Prephenate (R01715, EC 5.4.99.5). Catalysed by chorismate mutase: DSAG12_03687.
- Phenylpyruvate <=> L-Phenylalanine. L-Phenylalanine + 2-Oxoglutarate <=> Phenylpyruvate + L-Glutamate (R00694, EC 2.6.1.1). Catalysed by aspartate aminotransferase: aspC_2, DSAG12_02908.
- 4-Aminobutanoate <=> Succinate semialdehyde. 4-Aminobutanoate + 2-Oxoglutarate <=> Succinate semialdehyde + L-Glutamate (R01648, EC 2.6.1.19). Catalysed by 4-aminobutyrate aminotransferase / (S)-3-amino-2-methylpropionate transaminase / 5-aminovalerate transaminase: hemL_2.
- alpha-D-Glucose 6-phosphate <=> D-Glucose 1-phosphate. D-Glucose 1-phosphate <=> alpha-D-Glucose 6-phosphate (R00959, EC 5.4.2.2). Catalysed by phosphomannomutase / phosphoglucomutase: glmM_2.
- Phosphatidylserine <=> Phosphatidylethanolamine. Phosphatidylserine <=> Phosphatidylethanolamine + CO2 (R02055, EC 4.1.1.65). Catalysed by phosphatidylserine decarboxylase: DSAG12_03533.
- L-Ornithine <=> D-Ornithine (R00672, EC 5.1.1.10). Catalysed by amino-acid racemase: DSAG12_00623.
- UDP-N-acetyl-alpha-D-glucosamine <=> UDP-N-acetyl-D-mannosamine (R00420, EC 5.1.3.14). Catalysed by UDP-N-acetylglucosamine 2-epimerase (non-hydrolysing): wecB (DSAG12_01874).
- Hexadecanoic acid <=> Palmitoyl-CoA. ATP + Hexadecanoic acid + CoA <=> AMP + Palmitoyl-CoA + Diphosphate (R01280, EC 6.2.1.3). Catalysed by long-chain-fatty-acid---CoA ligase: acsA_1 (DSAG12_00044), DSAG12_00204, acsA_2 (DSAG12_00441), acsA_3 (DSAG12_01042), DSAG12_01229, acsA_4 (DSAG12_01303), DSAG12_02054, DSAG12_02055, acsA_6 (DSAG12_03269).
- Ubiquinone + NADH + H+ => Ubiquinol + NAD+. Ubiquinone + NADH + H+ + 4 H+ <=> Ubiquinol + NAD+ + 4 H+ (R11945, EC 7.1.1.2). Catalysed by NADH-quinone oxidoreductase subunit F: DSAG12_03333; NADH-quinone oxidoreductase subunit I: fpoI_2 (DSAG12_01134).
- D-Ribose 5-phosphate <=> 5-Phospho-alpha-D-ribose 1-diphosphate. ATP + D-Ribose 5-phosphate <=> AMP + 5-Phospho-alpha-D-ribose 1-diphosphate (R01049, EC 2.7.6.1). Catalysed by ribose-phosphate pyrophosphokinase: prs (DSAG12_01816).
- (Glc)3 (GlcNAc)2 (Man)9 (PP-Dol)1 + Protein asparagine <=> Dolichyl diphosphate + (Glc)3 (GlcNAc)2 (Man)9 (Asn)1. Protein asparagine + G00008 <=> Dolichyl diphosphate + G00009 (R05976, EC 2.4.99.18). Catalysed by dolichyl-diphosphooligosaccharide---protein glycosyltransferase: DSAG12_01167.
- 2-Oxoadipate <=> Glutaryl-CoA. 2-Oxoadipate + CoA + NAD+ <=> Glutaryl-CoA + CO2 + NADH + H+ (R01933, EC 1.2.1.-). Catalysed by dihydrolipoyl dehydrogenase: lpdA_2.
- 3-Oxostearoyl-[acp] <=> (3R)-3-Hydroxyoctadecanoyl-[acyl-carrier protein]. 3-Oxostearoyl-[acp] + NADPH + H+ <=> (3R)-3-Hydroxyoctadecanoyl-[acyl-carrier protein] + NADP+ (R07763, EC 1.1.1.100). Catalysed by 3-oxoacyl-[acyl-carrier protein] reductase: DSAG12_01745, DSAG12_03323, DSAG12_03420, DSAG12_03421, DSAG12_03424, DSAG12_03427.
- Octanoic acid <=> [Lipoyl-carrier protein E2]-N6-octanoyl-L-lysine. ATP + Octanoic acid + Lipoyl-carrier protein E2 <=> [Lipoyl-carrier protein E2]-N6-octanoyl-L-lysine + AMP + Diphosphate (R12429, EC 6.3.1.20). Catalysed by lipoate---protein ligase: lplA (DSAG12_02060).
- Retinol <=> Retinal. Retinol + NAD+ <=> Retinal + NADH + H+ (R02124, EC 1.1.1.1). Catalysed by alcohol dehydrogenase: DSAG12_00444; alcohol dehydrogenase, propanol-preferring: adh_2 (DSAG12_03179).
- 3-Oxopropanoate <=> beta-Alanine. beta-Alanine + 2-Oxoglutarate <=> 3-Oxopropanoate + L-Glutamate (R00908, EC 2.6.1.19). Catalysed by 4-aminobutyrate aminotransferase / (S)-3-amino-2-methylpropionate transaminase / 5-aminovalerate transaminase: hemL_2.
- Propanoyl-CoA <=> 2-Methylacetoacetyl-CoA. Propanoyl-CoA + Acetyl-CoA <=> CoA + 2-Methylacetoacetyl-CoA (R00927, EC 2.3.1.16). Catalysed by acetyl-CoA acyltransferase: DSAG12_02337.
- L-Glutamate <=> L-Glutamine. L-Glutamine + H2O <=> L-Glutamate + Ammonia (R00256, EC 3.5.1.2). Catalysed by phosphoribosylformylglycinamidine synthase subunit PurQ / glutaminase: DSAG12_02196.
- 2-Oxoglutaramate <=> 2-Oxoglutarate. 2-Oxoglutaramate + H2O <=> 2-Oxoglutarate + Ammonia (R00269, EC 3.5.1.3). Catalysed by omega-amidase: DSAG12_01690.
- 2-Oxoglutarate <=> L-Glutamate. L-Glutamate + NAD+ + H2O <=> 2-Oxoglutarate + Ammonia + NADH + H+ (R00243, EC 1.4.1.3). Catalysed by glutamate dehydrogenase (NAD(P)+): gdhA_1.
- (4R)-4-Hydroxy-2-oxoglutarate <=> L-erythro-4-Hydroxyglutamate. L-erythro-4-Hydroxyglutamate + 2-Oxoglutarate <=> (4R)-4-Hydroxy-2-oxoglutarate + L-Glutamate (R05052, EC 2.6.1.1). Catalysed by aspartate aminotransferase: aspC_2, DSAG12_02908.
- Glycine <=> L-2-Amino-3-oxobutanoic acid. Acetyl-CoA + Glycine <=> CoA + L-2-Amino-3-oxobutanoic acid (R00371, EC 2.3.1.29). Catalysed by glycine C-acetyltransferase: DSAG12_02765.
- Glycine <=> L-Threonine. L-Threonine <=> Glycine + Acetaldehyde (R00751, EC 4.1.2.48). Catalysed by threonine aldolase: DSAG12_01047.
- Ammonia <=> Carbamoyl phosphate. ATP + Ammonia + HCO3- <=> ADP + Carbamoyl phosphate + H2O (R00150, EC 2.7.2.2). Catalysed by carbamate kinase: cpkA (DSAG12_02327).
- Acetate <=> Acetyl-CoA. ATP + Acetate + CoA <=> ADP + Acetyl-CoA + Orthophosphate (R00229, EC 6.2.1.13). Catalysed by acetate---CoA ligase (ADP-forming) subunit alpha: DSAG12_02530, DSAG12_03755; acetate---CoA ligase (ADP-forming) subunit beta: DSAG12_03901; acetate---CoA ligase (ADP-forming): acs (DSAG12_00164), sucD_1 (DSAG12_01757), DSAG12_02187, DSAG12_02479, DSAG12_02913.
- Acetate <=> Acetyl adenylate. ATP + Acetate <=> Diphosphate + Acetyl adenylate (R00316, EC 6.2.1.1). Catalysed by acetyl-CoA synthetase: acsA_5.
- Acetyl adenylate <=> Acetyl-CoA. Acetyl adenylate + CoA <=> AMP + Acetyl-CoA (R00236, EC 6.2.1.1). Catalysed by acetyl-CoA synthetase: acsA_5.
- D-Ribose 1,5-bisphosphate <=> 5-Phospho-alpha-D-ribose 1-diphosphate. D-Ribose 1,5-bisphosphate + ATP <=> 5-Phospho-alpha-D-ribose 1-diphosphate + ADP (R06836, EC 2.7.4.23). Catalysed by ribose 1,5-bisphosphokinase: DSAG12_03513.
- (S)-Lactate <=> (R)-Lactate (R01450, EC 5.1.2.1). Catalysed by lactate racemase: DSAG12_01759, larA (DSAG12_03786).
- Acetyl phosphate <=> Acetate. Acetyl phosphate + H2O <=> Acetate + Orthophosphate (R00317, EC 3.6.1.7). Catalysed by acylphosphatase: acyP (DSAG12_03680).
- Pyruvate <=> L-Cysteine. L-Cysteine + H2O <=> Hydrogen sulfide + Pyruvate + Ammonia (R00782, EC 4.4.1.13). Catalysed by cysteine-S-conjugate beta-lyase: aspC_3.
- L-Cystine <=> Thiocysteine. L-Cystine + H2O <=> Pyruvate + Ammonia + Thiocysteine (R02408, EC 4.4.1.13). Catalysed by cysteine-S-conjugate beta-lyase: aspC_3.
- L-Cysteate <=> 3-Sulfopyruvate. L-Cysteate + 2-Oxoglutarate <=> 3-Sulfopyruvate + L-Glutamate (R02433, EC 2.6.1.1). Catalysed by aspartate aminotransferase: aspC_2, DSAG12_02908.
- D-Alanine <=> D-Alanyl-D-alanine. ATP + 2 D-Alanine <=> ADP + Orthophosphate + D-Alanyl-D-alanine (R01150, EC 6.3.2.4). Catalysed by D-alanine-D-alanine ligase: DSAG12_01378, DSAG12_02240, DSAG12_02241.
- L-Cysteine <=> D-Cysteine (R00903, EC 5.1.1.10). Catalysed by amino-acid racemase: DSAG12_00623.
- 3-Sulfinylpyruvate <=> 3-Sulfino-L-alanine. 3-Sulfino-L-alanine + 2-Oxoglutarate <=> 3-Sulfinylpyruvate + L-Glutamate (R02619, EC 2.6.1.1). Catalysed by aspartate aminotransferase: aspC_2, DSAG12_02908.
- L-Cysteine + [Enzyme]-cysteine <=> [Enzyme]-S-sulfanylcysteine. [Enzyme]-cysteine + L-Cysteine <=> [Enzyme]-S-sulfanylcysteine + L-Alanine (R07460, EC 2.8.1.7). Catalysed by cysteine desulfurase: iscS2_1 (DSAG12_01094), iscS2_2 (DSAG12_01312).
- Mercaptopyruvate <=> L-Cysteine. L-Cysteine + 2-Oxoglutarate <=> Mercaptopyruvate + Glutamate (R00896, EC 2.6.1.1). Catalysed by aspartate aminotransferase: aspC_2, DSAG12_02908.
- Phosphoenolpyruvate <=> Pyruvate. Nucleoside triphosphate + Pyruvate <=> NDP + Phosphoenolpyruvate (R02320, EC 2.7.1.40). Catalysed by pyruvate kinase: pyk.
- Oxaloacetate <=> L-Aspartate. L-Aspartate + H2O + Oxygen <=> Oxaloacetate + Ammonia + Hydrogen peroxide (R00357, EC 1.4.3.16). Catalysed by L-aspartate oxidase: nadB_1.
- Glyoxylate <=> Glycolate. Glycolate + NAD+ <=> Glyoxylate + NADH + H+ (R00717, EC 1.1.1.26). Catalysed by glyoxylate reductase: gyaR_2.
- 2-Oxoglutarate <=> Succinyl-CoA. 2-Oxoglutarate + CoA + NAD+ <=> Succinyl-CoA + CO2 + NADH + H+ (R08549, EC 1.2.1.105). Catalysed by dihydrolipoyl dehydrogenase: lpdA_2.
- D-Glutamate <=> D-Glutamine. D-Glutamine + H2O <=> D-Glutamate + Ammonia (R01579, EC 3.5.1.2). Catalysed by phosphoribosylformylglycinamidine synthase subunit PurQ / glutaminase: DSAG12_02196.
- L-Glutamine <=> D-Glutamine (R00579, EC 5.1.1.10). Catalysed by amino-acid racemase: DSAG12_00623.
- 2-Methylpropanoyl-CoA <=> 2-Methylprop-2-enoyl-CoA. 2-Methylpropanoyl-CoA + Acceptor <=> 2-Methylprop-2-enoyl-CoA + Reduced acceptor (R02661, EC 1.3.8.1, 1.3.8.7). Catalysed by butyryl-CoA dehydrogenase: DSAG12_00081, DSAG12_01297, DSAG12_03076; acyl-CoA dehydrogenase: DSAG12_01122, DSAG12_01191, DSAG12_03436.
- (S)-3-Hydroxyisobutyrate <=> (S)-Methylmalonate semialdehyde. (S)-3-Hydroxyisobutyrate + NAD+ <=> (S)-Methylmalonate semialdehyde + NADH + H+ (R05066, EC 1.1.1.31). Catalysed by 3-hydroxyisobutyrate dehydrogenase: DSAG12_00866, DSAG12_02832.
- (S)-Methylmalonate semialdehyde <=> L-3-Aminoisobutanoate. L-3-Aminoisobutanoate + 2-Oxoglutarate <=> (S)-Methylmalonate semialdehyde + L-Glutamate (R04188, EC 2.6.1.22). Catalysed by 4-aminobutyrate aminotransferase / (S)-3-amino-2-methylpropionate transaminase / 5-aminovalerate transaminase: hemL_2.
- L-Phenylalanine <=> 2-Phenylacetamide. L-Phenylalanine + Oxygen <=> 2-Phenylacetamide + CO2 (R00698, EC 1.11.1.21). Catalysed by catalase-peroxidase: katG2 (DSAG12_03934).
- Mandelonitrile <=> Prunasin. Prunasin + H2O <=> Mandelonitrile + D-Glucose (R02558, EC 3.2.1.21). Catalysed by beta-glucosidase: DSAG12_01647.
- Prunasin <=> Amygdalin. Prunasin + D-Glucose <=> Amygdalin + H2O (R02985, EC 3.2.1.21). Catalysed by beta-glucosidase: DSAG12_01647.
- Quercetin <=> Isoquercitrin. Isoquercitrin + H2O <=> Quercetin + beta-D-Glucose (R13065, EC 3.2.1.21). Catalysed by beta-glucosidase: DSAG12_01647.
- 4-Coumaryl alcohol <=> p-Hydroxyphenyl lignin (R04007, EC 1.11.1.21). Catalysed by catalase-peroxidase: katG2.
- Coniferyl alcohol <=> Guaiacyl lignin (R02596, EC 1.11.1.21). Catalysed by catalase-peroxidase: katG2.
